Transport [c, g] in Saccharomyces cerevisiae S288C
Subsystem of Model Exported from COBRA Toolbox (hongzhonglu/yeast_GEM_multi_omics_analysis), a genome-scale metabolic model of Saccharomyces cerevisiae S288C. It holds 16 reactions and 4 genes.

reaction | equation | compartment | EC | gene rule | PMID
GDP-mannose antiport | GDP-alpha-D-mannose (s_0743) + GMP (s_0783) -> GDP-alpha-D-mannose (s_0744) + GMP (s_0782) | cytoplasm | - | VRG4 | -
GDP-alpha-D-mannose transport | GDP-alpha-D-mannose (s_0743) <-> GDP-alpha-D-mannose (s_0744) | cytoplasm | - | VRG4 | -
UDPgalactose transport | UDP-D-galactose (s_1541) -> UDP-D-galactose (s_1542) | cytoplasm | - | HUT1 | -
GDP transport | GDP (s_0740) <-> GDP (s_0739) | cytoplasm | - | - | -
H+ diffusion | H+ (s_0794) <-> H+ (s_0797) | cytoplasm | - | - | -
water diffusion | H2O (s_0803) <-> H2O (s_0806) | cytoplasm | - | - | -
ceramide transport | ceramide backbone (s_3721) -> ceramide backbone (s_3722) | cytoplasm | - | - | -
inositol phosphomannosylinositol phosphoceramide transport | inositol phosphomannosylinositol phosphoceramide backbone (s_0859) -> inositol phosphomannosylinositol phosphoceramide backbone (s_3723) | cytoplasm | - | - | -
inositol-P-ceramide transport | inositol-P-ceramide backbone (s_0892) -> inositol-P-ceramide backbone (s_3724) | cytoplasm | - | - | -
mannosylinositol phosphorylceramide transport | mannosylinositol phosphorylceramide backbone (s_1114) -> mannosylinositol phosphorylceramide backbone (s_3725) | cytoplasm | - | - | -
Calcium-transporting ATPase 2 (EC 3.6.3.8) (Golgi Ca(2+)-ATPase) | H2O + Ca(2+) + ATP -> H+ + phosphate + Ca(2+) + ADP | cytoplasm | - | PMR1 | -
Anion/proton exchange transporter GEF1 (CLC protein GEF1) (ClC-A) (ClC-Y1) (Voltage-gated chloride channel) [Cleaved into: GEF1 N-terminal; GEF1 C-terminal] | chloride (s_3926) <-> chloride (s_3778) | cytoplasm | - | GEF1 | -
phosphate transport | phosphate (s_1322) <-> phosphate (s_1325) | cytoplasm | - | - | -
UDP transport | UDP (s_1538) <-> UDP (s_1539) | cytoplasm | - | - | -
UMP transport | UMP (s_1545) <-> UMP (s_1546) | cytoplasm | - | - | -
UDP-N-acetyl-alpha-D-glucosamine transport | UDP-N-acetyl-alpha-D-glucosamine (s_1544) <-> UDP-N-acetyl-alpha-D-glucosamine (s_4025) | cytoplasm | - | - | -